ABC transporters - Planctomyces sp. SH-PL14
KEGG pathway pls02010
Organism: Planctomyces sp. SH-PL14 (Prokaryotes > Bacteria > Planctomycetota > Planctomyces)
Derived from the reference map by orthology, which does not show that the pathway is active here.
Class: Environmental Information Processing > Membrane transport

## Interactions and regulation (reference wiring, genes placed by orthology)
Sulfate/Thiosulfate is linked to the complex of cysA + cysW_2 + cysT (relation type not given).
Orthophosphate is linked to the complex of pstB3 + pstA + pstC + pstS_2/pstS_1 (relation type not given).
Nitrate/Nitrite/Cyanate is linked to the complex of cmpD_1 + cmpD_2 + cmpB + nrtA (relation type not given).
Lipopolysaccharide is linked to the complex of tagH_2/tagH_1 + tagG_1/tagG_2 (relation type not given).
Alkanesulfonate is linked to the complex of ssuB + ssuC + cmpC (relation type not given).
Sodium cation is linked to the complex of ybhF_1/ybhF_2 + VT03_02125 [natB]/VT03_02905 [natB] (relation type not given).
Molybdate is linked to the complex of potA + cysW_1 + modA (relation type not given).
Lipoprotein is linked to the complex of lolD_6 + lolE (relation type not given).
Lipopolysaccharide is linked to the complex of lptB_2 + VT03_28400 [lptG] + VT03_03055 [lptF] (relation type not given).
L-Valine/L-Leucine/L-Isoleucine is linked to the complex of livF + lptB_1 + livH_2 + livH_1 + braC (relation type not given).
Phospholipid is linked to the complex of VT03_26385 [mlaF] + mlaE + VT03_26380 [mlaD] (relation type not given).
Zinc cation/Manganese/Fe2+ is linked to the complex of znuC + mntB_1 + mntB_2 + troA (relation type not given).
AI-2/D-Ribose/D-Xylose is linked to the complex of rbsA + rbsC_2/rbsC_1 + rbsB/VT03_06705 [rbsB] (relation type not given).

## Genes
sbp_1 (VT03_29445): Sulfate-binding protein precursor [K23163]
sbp_2 (VT03_29450): Sulfate-binding protein precursor [K23163]
cysT (VT03_29470): Sulfate transport system permease protein CysT [K02046]
cysW_2 (VT03_29475): Sulfate transport system permease protein CysW [K02047]
cysA (VT03_29480): Sulfate/thiosulfate import ATP-binding protein CysA [K02045; EC 7.3.2.3]
nrtA (VT03_18935): Nitrate transport protein NrtA precursor [K15576]
cmpB (VT03_18930): Bicarbonate transport system permease protein CmpB [K15577]
cmpD_2 (VT03_18925): Bicarbonate transport ATP-binding protein CmpD [K15578; EC 7.3.2.4]
cmpD_1 (VT03_18920): Bicarbonate transport ATP-binding protein CmpD [K15579]
cmpC (VT03_11600): Bicarbonate transport ATP-binding protein CmpC [K15553]
ssuC (VT03_11595): Putative aliphatic sulfonates transport permease protein SsuC [K15554]
ssuB (VT03_11590): Aliphatic sulfonates import ATP-binding protein SsuB [K15555; EC 7.6.2.14]
modA (VT03_11680): Molybdate-binding periplasmic protein precursor [K02020]
cysW_1 (VT03_11675): Sulfate transport system permease protein CysW [K02018]
potA (VT03_11670): Spermidine/putrescine import ATP-binding protein PotA [K02017; EC 7.3.2.5]
VT03_26380: mce related protein [K02067]
mlaE (VT03_26390): putative phospholipid ABC transporter permease protein MlaE [K02066]
VT03_26385: putative ABC transporter ATP-binding protein [K02065]
rbsB (VT03_08065): D-ribose-binding periplasmic protein precursor [K10439]
VT03_06705: D-allose transporter subunit [K10439]
rbsC_2 (VT03_11265): Ribose transport system permease protein RbsC [K10440]
rbsC_1 (VT03_06700): Ribose transport system permease protein RbsC [K10440]
rbsA (VT03_19425): Ribose import ATP-binding protein RbsA [K10441; EC 7.5.2.7]
pstS_2 (VT03_28610): Phosphate-binding protein PstS precursor [K02040]
pstS_1 (VT03_13840): Phosphate-binding protein PstS precursor [K02040]
pstC (VT03_13835): Phosphate transport system permease protein PstC [K02037]
pstA (VT03_13830): Phosphate transport system permease protein PstA [K02038]
pstB3 (VT03_13825): Phosphate import ATP-binding protein PstB 3 [K02036; EC 7.3.2.1]
braC (VT03_17820): Leucine-, isoleucine-, valine-, threonine-, and alanine-binding protein precursor [K01999]
livH_1 (VT03_17825): High-affinity branched-chain amino acid transport system permease protein LivH [K01997]
livH_2 (VT03_17830): High-affinity branched-chain amino acid transport system permease protein LivH [K01998]
lptB_1 (VT03_17835): Lipopolysaccharide export system ATP-binding protein LptB [K01995]
livF (VT03_17630): High-affinity branched-chain amino acid transport ATP-binding protein LivF [K01996]
troA (VT03_07290): Periplasmic zinc-binding protein TroA precursor [K11707]
mntB_2 (VT03_07280): Manganese transport system membrane protein MntB [K11708]
mntB_1 (VT03_07275): Manganese transport system membrane protein MntB [K11709]
znuC (VT03_07285): High-affinity zinc uptake system ATP-binding protein ZnuC [K11710; EC 7.2.2.5]
tagG_1 (VT03_02645): Teichoic acid translocation permease protein TagG [K09690]
tagG_2 (VT03_30555): Teichoic acid translocation permease protein TagG [K09690]
tagH_2 (VT03_30560): Teichoic acids export ATP-binding protein TagH [K09691; EC 7.5.2.14]
tagH_1 (VT03_02650): Teichoic acids export ATP-binding protein TagH [K09691; EC 7.5.2.14]
VT03_02125: ABC-2 family transporter protein [K09696]
VT03_02905: ABC-2 family transporter protein [K09696]
ybhF_1 (VT03_02120): putative ABC transporter ATP-binding protein YbhF [K09697; EC 7.2.2.4]
ybhF_2 (VT03_02900): putative ABC transporter ATP-binding protein YbhF [K09697; EC 7.2.2.4]
lolE (VT03_29330): Lipoprotein-releasing system transmembrane protein LolE [K09808]
lolD_6 (VT03_29325): Lipoprotein-releasing system ATP-binding protein LolD [K09810; EC 7.6.2.-]
VT03_03055: putative permease YjgP/YjgQ family protein [K07091]
VT03_28400: putative permease YjgP/YjgQ family protein [K11720]
lptB_2 (VT03_27545): Lipopolysaccharide export system ATP-binding protein LptB [K06861; EC 7.5.2.5]
VT03_29880: Putative multidrug export ATP-binding/permease protein [K11085; EC 7.5.2.6]
macB_4 (VT03_07090): Macrolide export ATP-binding/permease protein MacB [K05685; EC 7.6.2.-]
bacA (VT03_22800): Vitamin B12 transport ATP-binding protein BacA [K02471]
